Valine, leucine and isoleucine biosynthesis in Legionella micdadei
Subsystem of 451.12 (emmamglass/PATHGENN), a genome-scale metabolic model of Legionella micdadei. It holds 4 reactions and 6 genes.
The model file names no subsystems; reactions are grouped by the subsystem or pathway that their identifiers have in BiGG, VMH, KEGG or MetaCyc, so a group may be only a fragment of its pathway.
The model names genes by KEGG entries, such as rub:GBA63_11955. These are probably homologs, not this organism's own genes.

reaction | equation | compartment | EC | gene rule | PMID
Acetolactate Synthase | Pyruvate + H+ + 2-Oxobutyrate <=> CO2 + 2-Aceto-2-hydroxybutanoate | cytosol | 2.2.1.6 | rub:GBA63_11955 or tmc:LMI_2907 or tmc:LMI_3114 | -
(S)-2-acetolactate pyruvate-lyase (carboxylating) | 2 Pyruvate + H+ => CO2 + (2S)-2-hydroxy-2-methyl-3-oxobutanoate | cytosol | 2.2.1.6, 4.1.3.18 | rub:GBA63_11955 or tmc:LMI_2907 or tmc:LMI_3114 | -
Valine--Pyruvate Aminotransferase | L-Valine + Pyruvate <=> L-Alanine + 3-Methyl-2-oxobutanoate | cytosol | 2.6.1.66 | lhk:LHK_02491 | -
L-Isoleucine:NAD+ oxidoreductase(deaminating) | L-Isoleucine + H2O + NAD <=> 3MOP + NADH + NH3 + H+ | cytosol | 1.4.1.9 | fbt:D770_12395 or tmc:LMI_2164 | -